Pathway: Folate biosynthesis - Moraxella sp. K02
KEGG pathway mork00790
Organism: Moraxella sp. K02 (Prokaryotes > Bacteria > other Gammaproteobacteria > Moraxella)
Genes are placed on KEGG's reference pathway by orthology. The organism may not use every step.
Only part of this genome's gene assignments is listed here.
Class: Metabolism > Metabolism of cofactors and vitamins

[PreQ1 biosynthesis, GTP => 7-Aminomethyl-7-deazaguanine (module M00988, complete in this genome)]
1. GTP => Formamidopyrimidine nucleoside triphosphate. GTP + H2O <=> Formamidopyrimidine nucleoside triphosphate (R00428, EC 3.5.4.16). Catalysed by GTP cyclohydrolase IA: folE (MOXK02_11240).
2. Formamidopyrimidine nucleoside triphosphate => 2,5-Diaminopyrimidine nucleoside triphosphate. Formamidopyrimidine nucleoside triphosphate + H2O <=> 2,5-Diaminopyrimidine nucleoside triphosphate + Formate (R05046, EC 3.5.4.16). Catalysed by GTP cyclohydrolase IA: folE.
3. 2,5-Diaminopyrimidine nucleoside triphosphate <=> 2,5-Diamino-6-(5'-triphosphoryl-3',4'-trihydroxy-2'-oxopentyl)-amino-4-oxopyrimidine (R05048, EC 3.5.4.16). Catalysed by GTP cyclohydrolase IA: folE.
4. 2,5-Diamino-6-(5'-triphosphoryl-3',4'-trihydroxy-2'-oxopentyl)-amino-4-oxopyrimidine => 7,8-Dihydroneopterin 3'-triphosphate. 7,8-Dihydroneopterin 3'-triphosphate + H2O <=> 2,5-Diamino-6-(5'-triphosphoryl-3',4'-trihydroxy-2'-oxopentyl)-amino-4-oxopyrimidine (R04639, EC 3.5.4.16). Catalysed by GTP cyclohydrolase IA: folE.
5. 7,8-Dihydroneopterin 3'-triphosphate => 6-Carboxy-5,6,7,8-tetrahydropterin. Reaction R09959.
6. 6-Carboxy-5,6,7,8-tetrahydropterin => 7-Carboxy-7-carbaguanine. 6-Carboxy-5,6,7,8-tetrahydropterin <=> 7-Carboxy-7-carbaguanine + Ammonia (R10002, EC 4.3.99.3). Catalysed by 7-carboxy-7-deazaguanine synthase: queE (MOXK02_12610).
7. 7-Carboxy-7-carbaguanine => 7-Cyano-7-carbaguanine. 2 ATP + Ammonia + 7-Carboxy-7-carbaguanine <=> 2 AMP + 2 Diphosphate + 7-Cyano-7-carbaguanine (R09978, EC 6.3.4.20). Catalysed by 7-cyano-7-deazaguanine synthase: queC (MOXK02_11500).
8. 7-Cyano-7-carbaguanine => 7-Aminomethyl-7-carbaguanine. 7-Aminomethyl-7-carbaguanine + 2 NADP+ <=> 7-Cyano-7-carbaguanine + 2 NADPH + 2 H+ (R07605, EC 1.7.1.13). Catalysed by 7-cyano-7-deazaguanine reductase: queF (MOXK02_05440).

[Further reactions]
- 6-(Hydroxymethyl)-7,8-dihydropterin => 6-Hydroxymethyl-7,8-dihydropterin diphosphate. ATP + 6-(Hydroxymethyl)-7,8-dihydropterin <=> AMP + 6-Hydroxymethyl-7,8-dihydropterin diphosphate (R03503, EC 2.7.6.3). Catalysed by 2-amino-4-hydroxy-6-hydroxymethyldihydropteridine diphosphokinase: folK (MOXK02_21670).
- 6-(Hydroxymethyl)-7,8-dihydropterin => Dihydropteroate. 6-(Hydroxymethyl)-7,8-dihydropterin + 4-Aminobenzoate <=> Dihydropteroate + H2O (R03066, EC 2.5.1.15). Catalysed by dihydropteroate synthase: folP (MOXK02_03310).
- 6-Hydroxymethyl-7,8-dihydropterin diphosphate => Dihydropteroate. 6-Hydroxymethyl-7,8-dihydropterin diphosphate + 4-Aminobenzoate <=> Diphosphate + Dihydropteroate (R03067, EC 2.5.1.15). Catalysed by dihydropteroate synthase: folP.
- Dihydropteroate => Dihydrofolate. ATP + Dihydropteroate + L-Glutamate <=> ADP + Orthophosphate + Dihydrofolate (R02237, EC 6.3.2.12, 6.3.2.17). Catalysed by dihydrofolate synthase / folylpolyglutamate synthase: folC (MOXK02_05140).
- GTP => 2,5-Diamino-6-(5-phospho-D-ribosylamino)pyrimidin-4(3H)-one. GTP + 4 H2O <=> Formate + 2,5-Diamino-6-(5-phospho-D-ribosylamino)pyrimidin-4(3H)-one + 2 Orthophosphate (R00425, EC 3.5.4.25). Catalysed by GTP cyclohydrolase II: ribA (MOXK02_16200); 3,4-dihydroxy 2-butanone 4-phosphate synthase / GTP cyclohydrolase II: ribBA (MOXK02_01150), MOXK02_22870.
- GTP => (8S)-3',8-Cyclo-7,8-dihydroguanosine 5'-triphosphate. GTP + S-Adenosyl-L-methionine + Reduced acceptor <=> (8S)-3',8-Cyclo-7,8-dihydroguanosine 5'-triphosphate + 5'-Deoxyadenosine + L-Methionine + Acceptor (R09394, EC 4.1.99.22). Catalysed by GTP 3',8-cyclase: moaA (MOXK02_01330).
- (8S)-3',8-Cyclo-7,8-dihydroguanosine 5'-triphosphate => Precursor Z. (8S)-3',8-Cyclo-7,8-dihydroguanosine 5'-triphosphate + H2O <=> Precursor Z + Diphosphate (R11372, EC 4.6.1.17). Catalysed by cyclic pyranopterin monophosphate synthase: moaC (MOXK02_01340).
- Molybdopterin => Adenylated molybdopterin. ATP + Molybdopterin <=> Diphosphate + Adenylated molybdopterin (R09726, EC 2.7.7.75). Catalysed by molybdopterin adenylyltransferase: moaB (MOXK02_04550).
- Tetrahydrofolate <=> THF-L-glutamate. ATP + Tetrahydrofolate + L-Glutamate <=> ADP + Orthophosphate + THF-L-glutamate (R00942, EC 6.3.2.17). Catalysed by dihydrofolate synthase / folylpolyglutamate synthase: folC.
- 4-Amino-4-deoxychorismate => 4-Aminobenzoate. 4-Amino-4-deoxychorismate <=> 4-Aminobenzoate + Pyruvate (R05553, EC 4.1.3.38). Catalysed by 4-amino-4-deoxychorismate lyase: pabC (MOXK02_03370).
- THF-polyglutamate <=> THF-polyglutamate. ATP + THF-polyglutamate(n) + L-Glutamate <=> ADP + Orthophosphate + THF-polyglutamate(n+1) (R04241, EC 6.3.2.17). Catalysed by dihydrofolate synthase / folylpolyglutamate synthase: folC.

[Modules complete in this genome]
- PreQ1 biosynthesis, GTP => 7-Aminomethyl-7-deazaguanine (M00988)
